One subsystem of Carnobacterium_maltaromaticum_S41_bc36_testmultiplegenomes (TheMEMOLab/SalmonMicrobialGenomeAtlas_SMGA), a genome-scale metabolic model of Carnobacterium maltaromaticum: 101 reactions and 143 genes.

- ATP + Water → ADP + proton + hydrogenphosphate in the cytosol. Demand for ATP, Cytosolic, no gene assigned.
- → DNA replication in the cytosol. DNA replication, encoded by (Carnobacterium_maltaromaticum_S41_bc36__testmultiplegenomes.RAST.CDS.2192 or Carnobacterium_maltaromaticum_S41_bc36__testmultiplegenomes.RAST.CDS.2191) or ((Carnobacterium_maltaromaticum_S41_bc36__testmultiplegenomes.RAST.CDS.1742 or Carnobacterium_maltaromaticum_S41_bc36__testmultiplegenomes.RAST.CDS.1743 or Carnobacterium_maltaromaticum_S41_bc36__testmultiplegenomes.RAST.CDS.1741) and (Carnobacterium_maltaromaticum_S41_bc36__testmultiplegenomes.RAST.CDS.1760 or Carnobacterium_maltaromaticum_S41_bc36__testmultiplegenomes.RAST.CDS.1759) and (Carnobacterium_maltaromaticum_S41_bc36__testmultiplegenomes.RAST.CDS.317 or Carnobacterium_maltaromaticum_S41_bc36__testmultiplegenomes.RAST.CDS.1707 or Carnobacterium_maltaromaticum_S41_bc36__testmultiplegenomes.RAST.CDS.1706 or Carnobacterium_maltaromaticum_S41_bc36__testmultiplegenomes.RAST.CDS.1705) and (Carnobacterium_maltaromaticum_S41_bc36__testmultiplegenomes.RAST.CDS.2 or Carnobacterium_maltaromaticum_S41_bc36__testmultiplegenomes.RAST.CDS.1) and (Carnobacterium_maltaromaticum_S41_bc36__testmultiplegenomes.RAST.CDS.2952 or Carnobacterium_maltaromaticum_S41_bc36__testmultiplegenomes.RAST.CDS.945 or Carnobacterium_maltaromaticum_S41_bc36__testmultiplegenomes.RAST.CDS.9) and Carnobacterium_maltaromaticum_S41_bc36__testmultiplegenomes.RAST.CDS.1846 and Carnobacterium_maltaromaticum_S41_bc36__testmultiplegenomes.RAST.CDS.1603 and Carnobacterium_maltaromaticum_S41_bc36__testmultiplegenomes.RAST.CDS.7 and Carnobacterium_maltaromaticum_S41_bc36__testmultiplegenomes.RAST.CDS.1774 and Carnobacterium_maltaromaticum_S41_bc36__testmultiplegenomes.RAST.CDS.1758 and Carnobacterium_maltaromaticum_S41_bc36__testmultiplegenomes.RAST.CDS.1321 and (Carnobacterium_maltaromaticum_S41_bc36__testmultiplegenomes.RAST.CDS.3826 or Carnobacterium_maltaromaticum_S41_bc36__testmultiplegenomes.RAST.CDS.3827) and Carnobacterium_maltaromaticum_S41_bc36__testmultiplegenomes.RAST.CDS.3 and Carnobacterium_maltaromaticum_S41_bc36__testmultiplegenomes.RAST.CDS.6 and Carnobacterium_maltaromaticum_S41_bc36__testmultiplegenomes.RAST.CDS.3809 and Carnobacterium_maltaromaticum_S41_bc36__testmultiplegenomes.RAST.CDS.1680) or (Carnobacterium_maltaromaticum_S41_bc36__testmultiplegenomes.RAST.CDS.2010 or Carnobacterium_maltaromaticum_S41_bc36__testmultiplegenomes.RAST.CDS.2009).
- → Protein biosynthesis in the cytosol. Protein biosynthesis, encoded by (Carnobacterium_maltaromaticum_S41_bc36__testmultiplegenomes.RAST.CDS.1690 and Carnobacterium_maltaromaticum_S41_bc36__testmultiplegenomes.RAST.CDS.3924 and Carnobacterium_maltaromaticum_S41_bc36__testmultiplegenomes.RAST.CDS.1327 and Carnobacterium_maltaromaticum_S41_bc36__testmultiplegenomes.RAST.CDS.4204 and Carnobacterium_maltaromaticum_S41_bc36__testmultiplegenomes.RAST.CDS.2532 and Carnobacterium_maltaromaticum_S41_bc36__testmultiplegenomes.RAST.CDS.1326 and Carnobacterium_maltaromaticum_S41_bc36__testmultiplegenomes.RAST.CDS.3920 and Carnobacterium_maltaromaticum_S41_bc36__testmultiplegenomes.RAST.CDS.3925 and Carnobacterium_maltaromaticum_S41_bc36__testmultiplegenomes.RAST.CDS.3912 and (Carnobacterium_maltaromaticum_S41_bc36__testmultiplegenomes.RAST.CDS.3911 or Carnobacterium_maltaromaticum_S41_bc36__testmultiplegenomes.RAST.CDS.696) and Carnobacterium_maltaromaticum_S41_bc36__testmultiplegenomes.RAST.CDS.1620 and Carnobacterium_maltaromaticum_S41_bc36__testmultiplegenomes.RAST.CDS.3917 and Carnobacterium_maltaromaticum_S41_bc36__testmultiplegenomes.RAST.CDS.1604 and Carnobacterium_maltaromaticum_S41_bc36__testmultiplegenomes.RAST.CDS.3896 and Carnobacterium_maltaromaticum_S41_bc36__testmultiplegenomes.RAST.CDS.3886 and Carnobacterium_maltaromaticum_S41_bc36__testmultiplegenomes.RAST.CDS.2866 and Carnobacterium_maltaromaticum_S41_bc36__testmultiplegenomes.RAST.CDS.3918 and Carnobacterium_maltaromaticum_S41_bc36__testmultiplegenomes.RAST.CDS.8 and Carnobacterium_maltaromaticum_S41_bc36__testmultiplegenomes.RAST.CDS.2868 and Carnobacterium_maltaromaticum_S41_bc36__testmultiplegenomes.RAST.CDS.1459 and Carnobacterium_maltaromaticum_S41_bc36__testmultiplegenomes.RAST.CDS.3915 and Carnobacterium_maltaromaticum_S41_bc36__testmultiplegenomes.RAST.CDS.10 and Carnobacterium_maltaromaticum_S41_bc36__testmultiplegenomes.RAST.CDS.3914 and Carnobacterium_maltaromaticum_S41_bc36__testmultiplegenomes.RAST.CDS.3909 and (Carnobacterium_maltaromaticum_S41_bc36__testmultiplegenomes.RAST.CDS.1384 or Carnobacterium_maltaromaticum_S41_bc36__testmultiplegenomes.RAST.CDS.1385) and Carnobacterium_maltaromaticum_S41_bc36__testmultiplegenomes.RAST.CDS.242 and Carnobacterium_maltaromaticum_S41_bc36__testmultiplegenomes.RAST.CDS.1364 and Carnobacterium_maltaromaticum_S41_bc36__testmultiplegenomes.RAST.CDS.3697 and (Carnobacterium_maltaromaticum_S41_bc36__testmultiplegenomes.RAST.CDS.2038 or Carnobacterium_maltaromaticum_S41_bc36__testmultiplegenomes.RAST.CDS.3930) and Carnobacterium_maltaromaticum_S41_bc36__testmultiplegenomes.RAST.CDS.3186 and Carnobacterium_maltaromaticum_S41_bc36__testmultiplegenomes.RAST.CDS.1713 and Carnobacterium_maltaromaticum_S41_bc36__testmultiplegenomes.RAST.CDS.3901 and Carnobacterium_maltaromaticum_S41_bc36__testmultiplegenomes.RAST.CDS.3996 and Carnobacterium_maltaromaticum_S41_bc36__testmultiplegenomes.RAST.CDS.2054 and Carnobacterium_maltaromaticum_S41_bc36__testmultiplegenomes.RAST.CDS.1682 and (Carnobacterium_maltaromaticum_S41_bc36__testmultiplegenomes.RAST.CDS.3977 or Carnobacterium_maltaromaticum_S41_bc36__testmultiplegenomes.RAST.CDS.2351 or Carnobacterium_maltaromaticum_S41_bc36__testmultiplegenomes.RAST.CDS.695) and Carnobacterium_maltaromaticum_S41_bc36__testmultiplegenomes.RAST.CDS.3921 and (Carnobacterium_maltaromaticum_S41_bc36__testmultiplegenomes.RAST.CDS.13 or Carnobacterium_maltaromaticum_S41_bc36__testmultiplegenomes.RAST.CDS.14) and Carnobacterium_maltaromaticum_S41_bc36__testmultiplegenomes.RAST.CDS.1494 and Carnobacterium_maltaromaticum_S41_bc36__testmultiplegenomes.RAST.CDS.3923 and Carnobacterium_maltaromaticum_S41_bc36__testmultiplegenomes.RAST.CDS.427 and Carnobacterium_maltaromaticum_S41_bc36__testmultiplegenomes.RAST.CDS.2533 and Carnobacterium_maltaromaticum_S41_bc36__testmultiplegenomes.RAST.CDS.1800 and Carnobacterium_maltaromaticum_S41_bc36__testmultiplegenomes.RAST.CDS.2631 and (Carnobacterium_maltaromaticum_S41_bc36__testmultiplegenomes.RAST.CDS.3908 or Carnobacterium_maltaromaticum_S41_bc36__testmultiplegenomes.RAST.CDS.3907) and Carnobacterium_maltaromaticum_S41_bc36__testmultiplegenomes.RAST.CDS.3922 and Carnobacterium_maltaromaticum_S41_bc36__testmultiplegenomes.RAST.CDS.3970 and (Carnobacterium_maltaromaticum_S41_bc36__testmultiplegenomes.RAST.CDS.1279 or Carnobacterium_maltaromaticum_S41_bc36__testmultiplegenomes.RAST.CDS.1278) and Carnobacterium_maltaromaticum_S41_bc36__testmultiplegenomes.RAST.CDS.1492 and Carnobacterium_maltaromaticum_S41_bc36__testmultiplegenomes.RAST.CDS.2031 and Carnobacterium_maltaromaticum_S41_bc36__testmultiplegenomes.RAST.CDS.3906 and Carnobacterium_maltaromaticum_S41_bc36__testmultiplegenomes.RAST.CDS.2867 and Carnobacterium_maltaromaticum_S41_bc36__testmultiplegenomes.RAST.CDS.3885 and Carnobacterium_maltaromaticum_S41_bc36__testmultiplegenomes.RAST.CDS.3994 and Carnobacterium_maltaromaticum_S41_bc36__testmultiplegenomes.RAST.CDS.3910 and Carnobacterium_maltaromaticum_S41_bc36__testmultiplegenomes.RAST.CDS.3971 and (Carnobacterium_maltaromaticum_S41_bc36__testmultiplegenomes.RAST.CDS.1239 or Carnobacterium_maltaromaticum_S41_bc36__testmultiplegenomes.RAST.CDS.1238 or Carnobacterium_maltaromaticum_S41_bc36__testmultiplegenomes.RAST.CDS.1240) and Carnobacterium_maltaromaticum_S41_bc36__testmultiplegenomes.RAST.CDS.3916 and Carnobacterium_maltaromaticum_S41_bc36__testmultiplegenomes.RAST.CDS.2013 and (Carnobacterium_maltaromaticum_S41_bc36__testmultiplegenomes.RAST.CDS.2014 or Carnobacterium_maltaromaticum_S41_bc36__testmultiplegenomes.RAST.CDS.2015) and Carnobacterium_maltaromaticum_S41_bc36__testmultiplegenomes.RAST.CDS.3900 and (Carnobacterium_maltaromaticum_S41_bc36__testmultiplegenomes.RAST.CDS.1475 or Carnobacterium_maltaromaticum_S41_bc36__testmultiplegenomes.RAST.CDS.1472 or Carnobacterium_maltaromaticum_S41_bc36__testmultiplegenomes.RAST.CDS.1474 or Carnobacterium_maltaromaticum_S41_bc36__testmultiplegenomes.RAST.CDS.1473) and Carnobacterium_maltaromaticum_S41_bc36__testmultiplegenomes.RAST.CDS.3899 and (Carnobacterium_maltaromaticum_S41_bc36__testmultiplegenomes.RAST.CDS.566 or Carnobacterium_maltaromaticum_S41_bc36__testmultiplegenomes.RAST.CDS.567) and (Carnobacterium_maltaromaticum_S41_bc36__testmultiplegenomes.RAST.CDS.2039 or Carnobacterium_maltaromaticum_S41_bc36__testmultiplegenomes.RAST.CDS.3931) and Carnobacterium_maltaromaticum_S41_bc36__testmultiplegenomes.RAST.CDS.1533 and Carnobacterium_maltaromaticum_S41_bc36__testmultiplegenomes.RAST.CDS.3913 and Carnobacterium_maltaromaticum_S41_bc36__testmultiplegenomes.RAST.CDS.1717 and Carnobacterium_maltaromaticum_S41_bc36__testmultiplegenomes.RAST.CDS.2055 and (Carnobacterium_maltaromaticum_S41_bc36__testmultiplegenomes.RAST.CDS.831 or Carnobacterium_maltaromaticum_S41_bc36__testmultiplegenomes.RAST.CDS.1322 or Carnobacterium_maltaromaticum_S41_bc36__testmultiplegenomes.RAST.CDS.1323) and Carnobacterium_maltaromaticum_S41_bc36__testmultiplegenomes.RAST.CDS.3905 and Carnobacterium_maltaromaticum_S41_bc36__testmultiplegenomes.RAST.CDS.2206 and Carnobacterium_maltaromaticum_S41_bc36__testmultiplegenomes.RAST.CDS.3919) or Carnobacterium_maltaromaticum_S41_bc36__testmultiplegenomes.RAST.CDS.557 or Carnobacterium_maltaromaticum_S41_bc36__testmultiplegenomes.RAST.CDS.1556 or Carnobacterium_maltaromaticum_S41_bc36__testmultiplegenomes.RAST.CDS.3972 or (Carnobacterium_maltaromaticum_S41_bc36__testmultiplegenomes.RAST.CDS.3969 or Carnobacterium_maltaromaticum_S41_bc36__testmultiplegenomes.RAST.CDS.3968).
- → RNA transcription in the cytosol. RNA transcription, encoded by (Carnobacterium_maltaromaticum_S41_bc36__testmultiplegenomes.RAST.CDS.3936 or Carnobacterium_maltaromaticum_S41_bc36__testmultiplegenomes.RAST.CDS.3938 or Carnobacterium_maltaromaticum_S41_bc36__testmultiplegenomes.RAST.CDS.3934 or Carnobacterium_maltaromaticum_S41_bc36__testmultiplegenomes.RAST.CDS.3935 or Carnobacterium_maltaromaticum_S41_bc36__testmultiplegenomes.RAST.CDS.3939 or Carnobacterium_maltaromaticum_S41_bc36__testmultiplegenomes.RAST.CDS.3937) and (Carnobacterium_maltaromaticum_S41_bc36__testmultiplegenomes.RAST.CDS.3898 or Carnobacterium_maltaromaticum_S41_bc36__testmultiplegenomes.RAST.CDS.3897) and Carnobacterium_maltaromaticum_S41_bc36__testmultiplegenomes.RAST.CDS.1704 and Carnobacterium_maltaromaticum_S41_bc36__testmultiplegenomes.RAST.CDS.4203 and (Carnobacterium_maltaromaticum_S41_bc36__testmultiplegenomes.RAST.CDS.90 or Carnobacterium_maltaromaticum_S41_bc36__testmultiplegenomes.RAST.CDS.91) and (Carnobacterium_maltaromaticum_S41_bc36__testmultiplegenomes.RAST.CDS.2300 or Carnobacterium_maltaromaticum_S41_bc36__testmultiplegenomes.RAST.CDS.2299 or Carnobacterium_maltaromaticum_S41_bc36__testmultiplegenomes.RAST.CDS.2008) and Carnobacterium_maltaromaticum_S41_bc36__testmultiplegenomes.RAST.CDS.89 and (Carnobacterium_maltaromaticum_S41_bc36__testmultiplegenomes.RAST.CDS.3934 or Carnobacterium_maltaromaticum_S41_bc36__testmultiplegenomes.RAST.CDS.3939 or Carnobacterium_maltaromaticum_S41_bc36__testmultiplegenomes.RAST.CDS.3935 or Carnobacterium_maltaromaticum_S41_bc36__testmultiplegenomes.RAST.CDS.3936 or Carnobacterium_maltaromaticum_S41_bc36__testmultiplegenomes.RAST.CDS.3938 or Carnobacterium_maltaromaticum_S41_bc36__testmultiplegenomes.RAST.CDS.3937) and Carnobacterium_maltaromaticum_S41_bc36__testmultiplegenomes.RAST.CDS.2188.
Boundary reactions, cytosol, leaves the system: Hydroquinone; KDO(2)-lipid IV(A) with laurate.
Boundary reactions, cytosol, both ways: 4,5-dihydroxy-2,3-pentanedione; Produced biomass.
Boundary reactions, extracellular space, both ways: 1,2-Diacyl-sn-glycerol (dioctadecanoyl, n-C18:0); 4-Aminobutanoate; Acetate; Acetaldehyde; N-acetyl-D-glucosamine; S-Adenosyl-L-homocysteine; Allantoin; D-Arabinose; Arbutin; L-arginine; Arsenobetaine; Biotin; calcium(2+); Cadmium; cellobiose; Choline; Choline sulfate; Citrate; Chloride; Carbon dioxide; Co2+; crotonobetaine; Cu2+; L-cysteine; laurate; Ethanolamine; Ethanol; Fe2+; Fe3+; Ferrichrome; Folate; Formate; D-Fructose; galactitol; D-Glucosamine; gamma-butyrobetaine; D-glucose; D-gluconate; L-glutamine; L-glutamate; glycine betaine; Glycerol; Glycerol 3-phosphate; Gly-Cys; proton; Water; Hg2+; L-histidine; Hypoxanthine; L-isoleucine; potassium; D-lactate; L-leucine; L-malate; Maltose; D-Mannose; D-Methionine; L-methionine; L-methionine-R-sulfoxide; L-Methionine Sulfoxide; magnesium; Mn2+; D-Mannitol; Sodium; Nicotinate; Ammonium; O2; Ornithine; oxalate(2-); Lead; L-phenylalanine; Protoheme; hydrogenphosphate; (R)-Pantothenate; Putrescine; D-ribose; Riboflavin; Salicin; D-glucitol; Siroheme; sulfate; Spermidine; Succinate; Sucrose; Thiamin; Trehalose; L-tryptophan; tetradecanoate (n-C14:0); uracil; Urea; L-valine; Xanthine; Zinc.

Genes: Carnobacterium_maltaromaticum_S41_bc36__testmultiplegenomes.RAST.CDS.2192, Carnobacterium_maltaromaticum_S41_bc36__testmultiplegenomes.RAST.CDS.2191, Carnobacterium_maltaromaticum_S41_bc36__testmultiplegenomes.RAST.CDS.1742, Carnobacterium_maltaromaticum_S41_bc36__testmultiplegenomes.RAST.CDS.1743, Carnobacterium_maltaromaticum_S41_bc36__testmultiplegenomes.RAST.CDS.1741, Carnobacterium_maltaromaticum_S41_bc36__testmultiplegenomes.RAST.CDS.1760, Carnobacterium_maltaromaticum_S41_bc36__testmultiplegenomes.RAST.CDS.1759, Carnobacterium_maltaromaticum_S41_bc36__testmultiplegenomes.RAST.CDS.317, Carnobacterium_maltaromaticum_S41_bc36__testmultiplegenomes.RAST.CDS.1707, Carnobacterium_maltaromaticum_S41_bc36__testmultiplegenomes.RAST.CDS.1706, Carnobacterium_maltaromaticum_S41_bc36__testmultiplegenomes.RAST.CDS.1705, Carnobacterium_maltaromaticum_S41_bc36__testmultiplegenomes.RAST.CDS.2, Carnobacterium_maltaromaticum_S41_bc36__testmultiplegenomes.RAST.CDS.1, Carnobacterium_maltaromaticum_S41_bc36__testmultiplegenomes.RAST.CDS.2952, Carnobacterium_maltaromaticum_S41_bc36__testmultiplegenomes.RAST.CDS.945, Carnobacterium_maltaromaticum_S41_bc36__testmultiplegenomes.RAST.CDS.9, Carnobacterium_maltaromaticum_S41_bc36__testmultiplegenomes.RAST.CDS.1846, Carnobacterium_maltaromaticum_S41_bc36__testmultiplegenomes.RAST.CDS.1603, Carnobacterium_maltaromaticum_S41_bc36__testmultiplegenomes.RAST.CDS.7, Carnobacterium_maltaromaticum_S41_bc36__testmultiplegenomes.RAST.CDS.1774, Carnobacterium_maltaromaticum_S41_bc36__testmultiplegenomes.RAST.CDS.1758, Carnobacterium_maltaromaticum_S41_bc36__testmultiplegenomes.RAST.CDS.1321, Carnobacterium_maltaromaticum_S41_bc36__testmultiplegenomes.RAST.CDS.3826, Carnobacterium_maltaromaticum_S41_bc36__testmultiplegenomes.RAST.CDS.3827, Carnobacterium_maltaromaticum_S41_bc36__testmultiplegenomes.RAST.CDS.3, Carnobacterium_maltaromaticum_S41_bc36__testmultiplegenomes.RAST.CDS.6, Carnobacterium_maltaromaticum_S41_bc36__testmultiplegenomes.RAST.CDS.3809, Carnobacterium_maltaromaticum_S41_bc36__testmultiplegenomes.RAST.CDS.1680, Carnobacterium_maltaromaticum_S41_bc36__testmultiplegenomes.RAST.CDS.2010, Carnobacterium_maltaromaticum_S41_bc36__testmultiplegenomes.RAST.CDS.2009, Carnobacterium_maltaromaticum_S41_bc36__testmultiplegenomes.RAST.CDS.1690, Carnobacterium_maltaromaticum_S41_bc36__testmultiplegenomes.RAST.CDS.3924, Carnobacterium_maltaromaticum_S41_bc36__testmultiplegenomes.RAST.CDS.1327, Carnobacterium_maltaromaticum_S41_bc36__testmultiplegenomes.RAST.CDS.4204, Carnobacterium_maltaromaticum_S41_bc36__testmultiplegenomes.RAST.CDS.2532, Carnobacterium_maltaromaticum_S41_bc36__testmultiplegenomes.RAST.CDS.1326, Carnobacterium_maltaromaticum_S41_bc36__testmultiplegenomes.RAST.CDS.3920, Carnobacterium_maltaromaticum_S41_bc36__testmultiplegenomes.RAST.CDS.3925, Carnobacterium_maltaromaticum_S41_bc36__testmultiplegenomes.RAST.CDS.3912, Carnobacterium_maltaromaticum_S41_bc36__testmultiplegenomes.RAST.CDS.3911, Carnobacterium_maltaromaticum_S41_bc36__testmultiplegenomes.RAST.CDS.696, Carnobacterium_maltaromaticum_S41_bc36__testmultiplegenomes.RAST.CDS.1620, Carnobacterium_maltaromaticum_S41_bc36__testmultiplegenomes.RAST.CDS.3917, Carnobacterium_maltaromaticum_S41_bc36__testmultiplegenomes.RAST.CDS.1604, Carnobacterium_maltaromaticum_S41_bc36__testmultiplegenomes.RAST.CDS.3896, Carnobacterium_maltaromaticum_S41_bc36__testmultiplegenomes.RAST.CDS.3886, Carnobacterium_maltaromaticum_S41_bc36__testmultiplegenomes.RAST.CDS.2866, Carnobacterium_maltaromaticum_S41_bc36__testmultiplegenomes.RAST.CDS.3918, Carnobacterium_maltaromaticum_S41_bc36__testmultiplegenomes.RAST.CDS.8, Carnobacterium_maltaromaticum_S41_bc36__testmultiplegenomes.RAST.CDS.2868, Carnobacterium_maltaromaticum_S41_bc36__testmultiplegenomes.RAST.CDS.1459, Carnobacterium_maltaromaticum_S41_bc36__testmultiplegenomes.RAST.CDS.3915, Carnobacterium_maltaromaticum_S41_bc36__testmultiplegenomes.RAST.CDS.10, Carnobacterium_maltaromaticum_S41_bc36__testmultiplegenomes.RAST.CDS.3914, Carnobacterium_maltaromaticum_S41_bc36__testmultiplegenomes.RAST.CDS.3909, Carnobacterium_maltaromaticum_S41_bc36__testmultiplegenomes.RAST.CDS.1384, Carnobacterium_maltaromaticum_S41_bc36__testmultiplegenomes.RAST.CDS.1385, Carnobacterium_maltaromaticum_S41_bc36__testmultiplegenomes.RAST.CDS.242, Carnobacterium_maltaromaticum_S41_bc36__testmultiplegenomes.RAST.CDS.1364, Carnobacterium_maltaromaticum_S41_bc36__testmultiplegenomes.RAST.CDS.3697, Carnobacterium_maltaromaticum_S41_bc36__testmultiplegenomes.RAST.CDS.2038, Carnobacterium_maltaromaticum_S41_bc36__testmultiplegenomes.RAST.CDS.3930, Carnobacterium_maltaromaticum_S41_bc36__testmultiplegenomes.RAST.CDS.3186, Carnobacterium_maltaromaticum_S41_bc36__testmultiplegenomes.RAST.CDS.1713, Carnobacterium_maltaromaticum_S41_bc36__testmultiplegenomes.RAST.CDS.3901, Carnobacterium_maltaromaticum_S41_bc36__testmultiplegenomes.RAST.CDS.3996, Carnobacterium_maltaromaticum_S41_bc36__testmultiplegenomes.RAST.CDS.2054, Carnobacterium_maltaromaticum_S41_bc36__testmultiplegenomes.RAST.CDS.1682, Carnobacterium_maltaromaticum_S41_bc36__testmultiplegenomes.RAST.CDS.3977, Carnobacterium_maltaromaticum_S41_bc36__testmultiplegenomes.RAST.CDS.2351, Carnobacterium_maltaromaticum_S41_bc36__testmultiplegenomes.RAST.CDS.695, Carnobacterium_maltaromaticum_S41_bc36__testmultiplegenomes.RAST.CDS.3921, Carnobacterium_maltaromaticum_S41_bc36__testmultiplegenomes.RAST.CDS.13, Carnobacterium_maltaromaticum_S41_bc36__testmultiplegenomes.RAST.CDS.14, Carnobacterium_maltaromaticum_S41_bc36__testmultiplegenomes.RAST.CDS.1494, Carnobacterium_maltaromaticum_S41_bc36__testmultiplegenomes.RAST.CDS.3923, Carnobacterium_maltaromaticum_S41_bc36__testmultiplegenomes.RAST.CDS.427, Carnobacterium_maltaromaticum_S41_bc36__testmultiplegenomes.RAST.CDS.2533, Carnobacterium_maltaromaticum_S41_bc36__testmultiplegenomes.RAST.CDS.1800, Carnobacterium_maltaromaticum_S41_bc36__testmultiplegenomes.RAST.CDS.2631, Carnobacterium_maltaromaticum_S41_bc36__testmultiplegenomes.RAST.CDS.3908, Carnobacterium_maltaromaticum_S41_bc36__testmultiplegenomes.RAST.CDS.3907, Carnobacterium_maltaromaticum_S41_bc36__testmultiplegenomes.RAST.CDS.3922, Carnobacterium_maltaromaticum_S41_bc36__testmultiplegenomes.RAST.CDS.3970, Carnobacterium_maltaromaticum_S41_bc36__testmultiplegenomes.RAST.CDS.1279, Carnobacterium_maltaromaticum_S41_bc36__testmultiplegenomes.RAST.CDS.1278, Carnobacterium_maltaromaticum_S41_bc36__testmultiplegenomes.RAST.CDS.1492, Carnobacterium_maltaromaticum_S41_bc36__testmultiplegenomes.RAST.CDS.2031, Carnobacterium_maltaromaticum_S41_bc36__testmultiplegenomes.RAST.CDS.3906, Carnobacterium_maltaromaticum_S41_bc36__testmultiplegenomes.RAST.CDS.2867, Carnobacterium_maltaromaticum_S41_bc36__testmultiplegenomes.RAST.CDS.3885, Carnobacterium_maltaromaticum_S41_bc36__testmultiplegenomes.RAST.CDS.3994, Carnobacterium_maltaromaticum_S41_bc36__testmultiplegenomes.RAST.CDS.3910, Carnobacterium_maltaromaticum_S41_bc36__testmultiplegenomes.RAST.CDS.3971, Carnobacterium_maltaromaticum_S41_bc36__testmultiplegenomes.RAST.CDS.1239, Carnobacterium_maltaromaticum_S41_bc36__testmultiplegenomes.RAST.CDS.1238, Carnobacterium_maltaromaticum_S41_bc36__testmultiplegenomes.RAST.CDS.1240, Carnobacterium_maltaromaticum_S41_bc36__testmultiplegenomes.RAST.CDS.3916, Carnobacterium_maltaromaticum_S41_bc36__testmultiplegenomes.RAST.CDS.2013, Carnobacterium_maltaromaticum_S41_bc36__testmultiplegenomes.RAST.CDS.2014, Carnobacterium_maltaromaticum_S41_bc36__testmultiplegenomes.RAST.CDS.2015, Carnobacterium_maltaromaticum_S41_bc36__testmultiplegenomes.RAST.CDS.3900, Carnobacterium_maltaromaticum_S41_bc36__testmultiplegenomes.RAST.CDS.1475, Carnobacterium_maltaromaticum_S41_bc36__testmultiplegenomes.RAST.CDS.1472, Carnobacterium_maltaromaticum_S41_bc36__testmultiplegenomes.RAST.CDS.1474, Carnobacterium_maltaromaticum_S41_bc36__testmultiplegenomes.RAST.CDS.1473, Carnobacterium_maltaromaticum_S41_bc36__testmultiplegenomes.RAST.CDS.3899, Carnobacterium_maltaromaticum_S41_bc36__testmultiplegenomes.RAST.CDS.566, Carnobacterium_maltaromaticum_S41_bc36__testmultiplegenomes.RAST.CDS.567, Carnobacterium_maltaromaticum_S41_bc36__testmultiplegenomes.RAST.CDS.2039, Carnobacterium_maltaromaticum_S41_bc36__testmultiplegenomes.RAST.CDS.3931, Carnobacterium_maltaromaticum_S41_bc36__testmultiplegenomes.RAST.CDS.1533, Carnobacterium_maltaromaticum_S41_bc36__testmultiplegenomes.RAST.CDS.3913, Carnobacterium_maltaromaticum_S41_bc36__testmultiplegenomes.RAST.CDS.1717, Carnobacterium_maltaromaticum_S41_bc36__testmultiplegenomes.RAST.CDS.2055, Carnobacterium_maltaromaticum_S41_bc36__testmultiplegenomes.RAST.CDS.831, Carnobacterium_maltaromaticum_S41_bc36__testmultiplegenomes.RAST.CDS.1322, Carnobacterium_maltaromaticum_S41_bc36__testmultiplegenomes.RAST.CDS.1323, Carnobacterium_maltaromaticum_S41_bc36__testmultiplegenomes.RAST.CDS.3905, Carnobacterium_maltaromaticum_S41_bc36__testmultiplegenomes.RAST.CDS.2206, Carnobacterium_maltaromaticum_S41_bc36__testmultiplegenomes.RAST.CDS.3919, Carnobacterium_maltaromaticum_S41_bc36__testmultiplegenomes.RAST.CDS.557, Carnobacterium_maltaromaticum_S41_bc36__testmultiplegenomes.RAST.CDS.1556, Carnobacterium_maltaromaticum_S41_bc36__testmultiplegenomes.RAST.CDS.3972, Carnobacterium_maltaromaticum_S41_bc36__testmultiplegenomes.RAST.CDS.3969, Carnobacterium_maltaromaticum_S41_bc36__testmultiplegenomes.RAST.CDS.3968, Carnobacterium_maltaromaticum_S41_bc36__testmultiplegenomes.RAST.CDS.3936, Carnobacterium_maltaromaticum_S41_bc36__testmultiplegenomes.RAST.CDS.3938, Carnobacterium_maltaromaticum_S41_bc36__testmultiplegenomes.RAST.CDS.3934, Carnobacterium_maltaromaticum_S41_bc36__testmultiplegenomes.RAST.CDS.3935, Carnobacterium_maltaromaticum_S41_bc36__testmultiplegenomes.RAST.CDS.3939, Carnobacterium_maltaromaticum_S41_bc36__testmultiplegenomes.RAST.CDS.3937, Carnobacterium_maltaromaticum_S41_bc36__testmultiplegenomes.RAST.CDS.3898, Carnobacterium_maltaromaticum_S41_bc36__testmultiplegenomes.RAST.CDS.3897, Carnobacterium_maltaromaticum_S41_bc36__testmultiplegenomes.RAST.CDS.1704, Carnobacterium_maltaromaticum_S41_bc36__testmultiplegenomes.RAST.CDS.4203, Carnobacterium_maltaromaticum_S41_bc36__testmultiplegenomes.RAST.CDS.90, Carnobacterium_maltaromaticum_S41_bc36__testmultiplegenomes.RAST.CDS.91, Carnobacterium_maltaromaticum_S41_bc36__testmultiplegenomes.RAST.CDS.2300, Carnobacterium_maltaromaticum_S41_bc36__testmultiplegenomes.RAST.CDS.2299, Carnobacterium_maltaromaticum_S41_bc36__testmultiplegenomes.RAST.CDS.2008, Carnobacterium_maltaromaticum_S41_bc36__testmultiplegenomes.RAST.CDS.89, Carnobacterium_maltaromaticum_S41_bc36__testmultiplegenomes.RAST.CDS.2188

Subsystem: Exchange/demand reaction